SRR9275513.asm1 (Gibbons-Lab/2021_microbiome_course_data): Transport, extracellular
Organism: an organism or community that the file does not name
47 reactions and 39 genes.
The model file names no subsystems; reactions are grouped by the subsystem or pathway that their identifiers have in BiGG, VMH, KEGG or MetaCyc, so a group may be only a fragment of its pathway.

1. Assumed Passive Diffusion into Extracellular Space (12PPDRte)
   (R)-Propane-1,2-diol [cytosol] ⇌ (R)-Propane-1,2-diol [extracellular space]

2. L arabinitol transport via passive diffusion (ABTt)
   L Arabinitol [extracellular space] ⇌ L Arabinitol [cytosol]

3. 4 aminobutyrate reversible transport in via proton symport (ABUTt2r)
   4-Aminobutanoate [extracellular space] + H+ [extracellular space] → 4-Aminobutanoate [cytosol] + H+ [cytosol]
   Genes: k141_89_12

4. Acetaldehyde reversible transport (ACALDt)
   Acetaldehyde [extracellular space] ⇌ Acetaldehyde [cytosol]
   Genes: none (spontaneous)

5. N-acetyl-D-mannosamine transport via PTS (ACMANApts)
   N-Acetyl-D-mannosamine [extracellular space] + Phosphoenolpyruvate [cytosol] → N-Acetyl-D-mannosamine 6-phosphate [cytosol] + Pyruvate [cytosol]
   Genes: k141_58_34

6. N-acetylneuraminate proton symport (ACNAMt2)
   N-Acetylneuraminate [extracellular space] + H+ [extracellular space] → N-Acetylneuraminate [cytosol] + H+ [cytosol]
   Genes: k141_80_6

7. 2 oxoglutarate reversible transport via symport (AKGt2r)
   2-Oxoglutarate [extracellular space] + H+ [extracellular space] → 2-Oxoglutarate [cytosol] + H+ [cytosol]
   Genes: k141_161_13 or k141_76_46

8. L alanine reversible transport via proton symport (ALAt2r)
   L-Alanine [extracellular space] + H+ [extracellular space] → L-Alanine [cytosol] + H+ [cytosol]
   Genes: k141_58_110

9. Alanine-Sodium symporter (ALAt4)
   L-Alanine [extracellular space] + Sodium [extracellular space] → L-Alanine [cytosol] + Sodium [cytosol]
   Genes: k141_146_19 or k141_22_4 or k141_58_110

10. L arganine reversible transport via proton symport (ARGt2r)
   L-Arginine [extracellular space] + H+ [extracellular space] → L-Arginine [cytosol] + H+ [cytosol]
   Genes: k141_130_14 or k141_84_39 or k141_89_12 or (k141_146_19 and k141_84_39)

11. ARGtiDF (ARGt5r)
   L-Arginine [extracellular space] ⇌ L-Arginine [cytosol]
   Genes: k141_146_19 or k141_20_4 or k141_22_4

12. Benzoate transport (diffusion) (BZt)
   Benzoate [extracellular space] ⇌ Benzoate [cytosol]
   Genes: none (spontaneous)

13. CO2 transporter via diffusion (CO2t)
   CO2 [extracellular space] ⇌ CO2 [cytosol]
   Genes: none (spontaneous)

14. Deoxycytidine transport in via proton symport (DCYTt2)
   Deoxycytidine [extracellular space] + H+ [extracellular space] → Deoxycytidine [cytosol] + H+ [cytosol]

15. Deoxyribose transport via ABC system (DRIBabc)
   ATP [cytosol] + Deoxyribose [extracellular space] + H2O [cytosol] → ADP [cytosol] + Deoxyribose [cytosol] + H+ [cytosol] + Phosphate [cytosol]
   Genes: k141_76_64 and k141_76_65 and k141_76_67

16. Ethanolamine transport via diffusion  extracellular (ETHAt)
   Ethanolamine [extracellular space] ⇌ Ethanolamine [cytosol]

17. Iron  II  transport (FE2t)
   Fe2+ [extracellular space] → Fe2+ [cytosol]
   Genes: k141_10_5 or k141_51_116

18. Glycoaldehydye reversible transport (GCALDt)
   Glycolaldehyde [extracellular space] ⇌ Glycolaldehyde [cytosol]

19. Glyceraldehyde facilitated diffusion (GLYALDt)
   D-Glyceraldehyde [extracellular space] ⇌ D-Glyceraldehyde [cytosol]
   Genes: k141_133_38

20. Glycolate transport via diffusion (GLYCLTt)
   Glycolate [extracellular space] ⇌ Glycolate [cytosol]

21. Glycerol transport via channel (GLYCt)
   Glycerol [cytosol] ⇌ Glycerol [extracellular space]
   Genes: k141_133_38 or k141_33_28

22. Glycine reversible transport via proton symport (GLYt2r)
   Glycine [extracellular space] + H+ [extracellular space] → Glycine [cytosol] + H+ [cytosol]
   Genes: k141_41_18 or k141_43_18 or k141_58_110

23. Guanine reversible transport via proton symport (GUAt2r)
   Guanine [extracellular space] + H+ [extracellular space] → Guanine [cytosol] + H+ [cytosol]
   Genes: k141_98_41

24. H2O transport via diffusion (H2Ot)
   H2O [extracellular space] ⇌ H2O [cytosol]
   Genes: k141_133_38 or k141_33_28 (can also be spontaneous)

25. Hypoxanthine reversible transport via proton symport (HXANt2r)
   H+ [extracellular space] + Hypoxanthine [extracellular space] → H+ [cytosol] + Hypoxanthine [cytosol]
   Genes: k141_98_41

26. Potassium reversible transport  via proton symport (Kt2r)
   H+ [extracellular space] + Potassium [extracellular space] → H+ [cytosol] + Potassium [cytosol]
   Genes: k141_79_56 or k141_82_27 or k141_82_28

27. L lysine reversible transport via proton symport (LYSt2r)
   H+ [extracellular space] + L-Lysine [extracellular space] → H+ [cytosol] + L-Lysine [cytosol]
   Genes: k141_89_12

28. LYStiDF (LYSt5r)
   L-Lysine [extracellular space] ⇌ L-Lysine [cytosol]
   Genes: k141_146_19 or k141_20_4 or k141_22_4 or k141_89_12

29. Maltotetraose transport via ABC system (MALTTTRabc), EC 3.6.3
   ATP [cytosol] + H2O [cytosol] + Maltotetraose [extracellular space] → ADP [cytosol] + H+ [cytosol] + Maltotetraose [cytosol] + Phosphate [cytosol]
   Genes: k141_18_15 and k141_18_16

30. Maltose transport in via proton symport (MALTt2)
   H+ [extracellular space] + Maltose [extracellular space] → H+ [cytosol] + Maltose [cytosol]
   Genes: k141_80_6

31. D mannose transport in via proton symport (MANt2)
   H+ [extracellular space] + D-Mannose [extracellular space] → H+ [cytosol] + D-Mannose [cytosol]
   Genes: k141_18_41 or k141_80_6 or k141_88_28

32. Sodium proton antiporter  HNA is 11 (NAt3_1)
   H+ [extracellular space] + Sodium [cytosol] → H+ [cytosol] + Sodium [extracellular space]
   Genes: k141_108_15 or k141_41_20 or k141_43_20 or k141_83_10

33. Ammonia reversible transport (NH4t)
   Ammonium [extracellular space] ⇌ Ammonium [cytosol]
   Genes: k141_58_83 or k141_80_62

34. NMN permease (NMNP)
   NMN [extracellular space] → NMN [cytosol]

35. Octadecenoate  n C181  transport in via uniport (OCDCEAt)
   Octadecenoate (n-C18:1) [extracellular space] ⇌ Octadecenoate (n-C18:1) [cytosol]

36. Heme transport (PHEMEt)
   Protoheme [extracellular space] ⇌ Protoheme [cytosol]

37. L proline reversible transport via proton symport (PROt2r)
   H+ [extracellular space] + L-Proline [extracellular space] → H+ [cytosol] + L-Proline [cytosol]
   Genes: k141_145_4 or k141_148_4 or k141_41_18 or k141_76_46

38. Na+/Proline-L symporter (PROt4)
   Sodium [extracellular space] + L-Proline [extracellular space] → Sodium [cytosol] + L-Proline [cytosol]
   Genes: k141_145_4 or k141_148_4

39. Pyruvate transport in via proton symport (PYRt2)
   H+ [extracellular space] + Pyruvate [extracellular space] → H+ [cytosol] + Pyruvate [cytosol]
   Genes: k141_144_8

40. Spermidine transport in via proton antiport (SPMDt3i)
   H+ [extracellular space] + Spermidine [cytosol] → H+ [cytosol] + Spermidine [extracellular space]

41. Sucrose transport in via proton symport (SUCRt2)
   H+ [extracellular space] + Sucrose [extracellular space] → H+ [cytosol] + Sucrose [cytosol]
   Genes: k141_80_6

42. Uracil transport via facilated diffusion (URAt)
   Uracil [extracellular space] ⇌ Uracil [cytosol]
   Genes: k141_109_25

43. Urea transport via facilitate diffusion (UREAt)
   Urea [extracellular space] ⇌ Urea [cytosol]
   Genes: k141_33_28

44. D xylose reversible transport (XYLt)
   D-Xylose [extracellular space] ⇌ D-Xylose [cytosol]
   Genes: k141_49_4 or k141_88_28

45. Ornithine transport via diffusion (ORNt)
   Ornithine [extracellular space] ⇌ Ornithine [cytosol]
   Genes: k141_146_19 or k141_20_4 or k141_22_4

46. Putrescine/ornithine antiporter (PTRCORNt7)
   Ornithine [cytosol] + Putrescine [extracellular space] ⇌ Ornithine [extracellular space] + Putrescine [cytosol]
   Genes: k141_22_4

47. Orntithine reversible transport in via proton symport (ORNt2r)
   H+ [extracellular space] + Ornithine [extracellular space] → H+ [cytosol] + Ornithine [cytosol]
   Genes: k141_89_12

Genes: k141_89_12, k141_58_34, k141_80_6, k141_161_13, k141_76_46, k141_58_110, k141_146_19, k141_22_4, k141_130_14, k141_84_39, k141_20_4, k141_76_64, k141_76_65, k141_76_67, k141_10_5, k141_51_116, k141_133_38, k141_33_28, k141_41_18, k141_43_18, k141_98_41, k141_79_56, k141_82_27, k141_82_28, k141_18_15, k141_18_16, k141_18_41, k141_88_28, k141_108_15, k141_41_20, k141_43_20, k141_83_10, k141_58_83, k141_80_62, k141_145_4, k141_148_4, k141_144_8, k141_109_25, k141_49_4